Amino sugar and nucleotide sugar metabolism - Escherichia coli O157:H7 EDL933 (EHEC)
KEGG pathway ece00520
Organism: Escherichia coli O157:H7 EDL933 (EHEC) (Prokaryotes > Bacteria > Enterobacteria > Escherichia)
Genes are placed on KEGG's reference pathway by orthology. The organism may not use every step.
Class: Metabolism > Glycan biosynthesis and metabolism

UDP-MurNAc biosynthesis, Fru-6P => UDP-MurNAc (module M00995, complete in this genome):
1) D-Fructose 6-phosphate => D-Glucosamine 6-phosphate. L-Glutamine + D-Fructose 6-phosphate <=> L-Glutamate + D-Glucosamine 6-phosphate (R00768, EC 2.6.1.16). Catalysed by glutamine---fructose-6-phosphate transaminase (isomerizing): glmS (Z5227).
2) D-Glucosamine 6-phosphate <=> alpha-D-Glucosamine 1-phosphate. alpha-D-Glucosamine 1-phosphate <=> D-Glucosamine 6-phosphate (R02060, EC 5.4.2.10). Catalysed by phosphoglucosamine mutase: mrsA (Z4538).
3) alpha-D-Glucosamine 1-phosphate => N-Acetyl-alpha-D-glucosamine 1-phosphate. Acetyl-CoA + alpha-D-Glucosamine 1-phosphate <=> CoA + N-Acetyl-alpha-D-glucosamine 1-phosphate (R05332, EC 2.3.1.157). Catalysed by bifunctional UDP-N-acetylglucosamine pyrophosphorylase / glucosamine-1-phosphate N-acetyltransferase: glmU (Z5228).
4) N-Acetyl-alpha-D-glucosamine 1-phosphate => UDP-N-acetyl-alpha-D-glucosamine. UTP + N-Acetyl-alpha-D-glucosamine 1-phosphate <=> Diphosphate + UDP-N-acetyl-alpha-D-glucosamine (R00416, EC 2.7.7.23). Catalysed by bifunctional UDP-N-acetylglucosamine pyrophosphorylase / glucosamine-1-phosphate N-acetyltransferase: glmU.
5) UDP-N-acetyl-alpha-D-glucosamine => UDP-N-acetyl-3-(1-carboxyvinyl)-D-glucosamine. Phosphoenolpyruvate + UDP-N-acetyl-alpha-D-glucosamine <=> UDP-N-acetyl-3-(1-carboxyvinyl)-D-glucosamine + Orthophosphate (R00660, EC 2.5.1.7). Catalysed by UDP-N-acetylglucosamine 1-carboxyvinyltransferase: murA (Z4552).
6) UDP-N-acetyl-3-(1-carboxyvinyl)-D-glucosamine => UDP-N-acetylmuramate. UDP-N-acetylmuramate + NAD+ <=> UDP-N-acetyl-3-(1-carboxyvinyl)-D-glucosamine + NADH + H+ (R03191, EC 1.3.1.98). Catalysed by UDP-N-acetylmuramate dehydrogenase: murB (Z5543). Alternatively: UDP-N-acetylmuramate + NADP+ <=> UDP-N-acetyl-3-(1-carboxyvinyl)-D-glucosamine + NADPH + H+ (R03192, EC 1.3.1.98). Catalysed by UDP-N-acetylmuramate dehydrogenase: murB.

UDP-Glc biosynthesis, Glc => UDP-Glc (module M00549, complete in this genome):
1) alpha-D-Glucose => alpha-D-Glucose 6-phosphate. ATP + alpha-D-Glucose <=> ADP + alpha-D-Glucose 6-phosphate (R01786, EC 2.7.1.2). Catalysed by glucokinase: glk (Z3654).
2) alpha-D-Glucose 6-phosphate <=> D-Glucose 1-phosphate. D-Glucose 1-phosphate <=> alpha-D-Glucose 6-phosphate (R00959, EC 5.4.2.2). Catalysed by phosphoglucomutase: pgm (Z0837).
3) D-Glucose 1-phosphate <=> UDP-glucose. UTP + D-Glucose 1-phosphate <=> Diphosphate + UDP-glucose (R00289, EC 2.7.7.9). Catalysed by UTP--glucose-1-phosphate uridylyltransferase: galU (Z2012), galF (Z3205).

GDP-D-Rha4N biosynthesis, Fru-6P => GDP-D-Rha4N (module M01006, complete in this genome):
1) D-Fructose 6-phosphate <=> D-Mannose 6-phosphate. D-Mannose 6-phosphate <=> D-Fructose 6-phosphate (R00772, EC 5.3.1.8). Catalysed by mannose-6-phosphate isomerase: manA (Z2616).
2) D-Mannose 6-phosphate <=> D-Mannose 1-phosphate (R01818, EC 5.4.2.8). Catalysed by phosphomannomutase: manB (Z3194), cpsG (Z3212).
3) D-Mannose 1-phosphate <=> GDP-mannose. GTP + D-Mannose 1-phosphate <=> Diphosphate + GDP-mannose (R00885, EC 2.7.7.13). Catalysed by mannose-1-phosphate guanylyltransferase: manC (Z3195), cpsB (Z3213).
4) GDP-mannose => GDP-4-dehydro-6-deoxy-D-mannose. GDP-mannose <=> GDP-4-dehydro-6-deoxy-D-mannose + H2O (R00888, EC 4.2.1.47). Catalysed by GDPmannose 4,6-dehydratase: Z3198, gmd (Z3217).
5) GDP-4-dehydro-6-deoxy-D-mannose => GDP-4-amino-4,6-dideoxy-alpha-D-mannose. GDP-4-amino-4,6-dideoxy-alpha-D-mannose + 2-Oxoglutarate <=> GDP-4-dehydro-6-deoxy-D-mannose + L-Glutamate (R10460, EC 2.6.1.102). Catalysed by perosamine synthetase: per (Z3200).

UDP-Gal biosynthesis, Gal => UDP-Gal (module M00554, complete in this genome):
1) alpha-D-Galactose => alpha-D-Galactose 1-phosphate. ATP + alpha-D-Galactose <=> ADP + alpha-D-Galactose 1-phosphate (R01092, EC 2.7.1.6). Catalysed by galactokinase: galK (Z0927).
2) alpha-D-Galactose 1-phosphate <=> UDP-alpha-D-galactose. UDP-glucose + alpha-D-Galactose 1-phosphate <=> D-Glucose 1-phosphate + UDP-alpha-D-galactose (R00955, EC 2.7.7.12). Catalysed by UDPglucose--hexose-1-phosphate uridylyltransferase: galT (Z0928).

Further reactions:
* 1,6-Anhydro-N-acetyl-beta-muramate => N-Acetylmuramic acid 6-phosphate. ATP + 1,6-Anhydro-N-acetyl-beta-muramate + H2O <=> ADP + N-Acetylmuramic acid 6-phosphate (R12755, EC 2.7.1.170). Catalysed by anhydro-N-acetylmuramic acid kinase: Z2654.
* UDP-glucose => UDP-glucuronate. UDP-glucose + H2O + 2 NAD+ <=> UDP-glucuronate + 2 NADH + 2 H+ (R00286, EC 1.1.1.22). Catalysed by UDPglucose 6-dehydrogenase: ugd (Z3190).
* N-Acetyl-D-glucosamine => N-Acetyl-D-glucosamine 6-phosphate. ATP + N-Acetyl-D-glucosamine <=> ADP + N-Acetyl-D-glucosamine 6-phosphate (R01201, EC 2.7.1.59). Catalysed by N-acetylglucosamine kinase: ycfX (Z1760).
* UDP-glucose <=> UDP-alpha-D-galactose (R00291, EC 5.1.3.2). Catalysed by UDP-glucose 4-epimerase: galE (Z0929).
* D-Glucosamine 6-phosphate => D-Fructose 6-phosphate. D-Glucosamine 6-phosphate + H2O <=> D-Fructose 6-phosphate + Ammonia (R00765, EC 3.5.99.6). Catalysed by glucosamine-6-phosphate deaminase: nagB (Z0825).
* UDP-N-acetyl-alpha-D-glucosamine <=> UDP-N-acetyl-D-mannosamine (R00420, EC 5.1.3.14). Catalysed by UDP-N-acetylglucosamine 2-epimerase (non-hydrolysing): wecB (Z5297).
* N-Acetyl-D-mannosamine => N-Acetyl-D-mannosamine 6-phosphate. ATP + N-Acetyl-D-mannosamine <=> ADP + N-Acetyl-D-mannosamine 6-phosphate (R02705, EC 2.7.1.60). Catalysed by N-acylmannosamine kinase: yhcI (Z4580).
* N-Acetyl-D-mannosamine 6-phosphate <=> N-Acetyl-D-glucosamine 6-phosphate. N-Acetyl-D-glucosamine 6-phosphate <=> N-Acetyl-D-mannosamine 6-phosphate (R02087, EC 5.1.3.9). Catalysed by N-acylglucosamine-6-phosphate 2-epimerase: yhcJ (Z4581).
* N-Acetyl-D-glucosamine 6-phosphate => D-Glucosamine 6-phosphate. N-Acetyl-D-glucosamine 6-phosphate + H2O <=> D-Glucosamine 6-phosphate + Acetate (R02059, EC 3.5.1.25). Catalysed by N-acetylglucosamine-6-phosphate deacetylase: nagA (Z0824).
* N-Acetyl-D-glucosamine => N-Acetyl-D-glucosamine 6-phosphate. Protein N(pi)-phospho-L-histidine + N-Acetyl-D-glucosamine <=> Protein histidine + N-Acetyl-D-glucosamine 6-phosphate (R05199, EC 2.7.1.193). Catalysed by sugar PTS system EIIA component: crr (Z3683); N-acetylglucosamine PTS system EIICBA or EIICB component: nagE (Z0826).
* Chitobiose => N-Acetyl-D-glucosamine. Chitobiose + H2O <=> 2 N-Acetyl-D-glucosamine (R00022, EC 3.2.1.52). Catalysed by beta-N-acetylhexosaminidase: ycfO (Z1746).
* N-Acetylmuramic acid 6-phosphate <=> N-Acetyl-D-glucosamine 6-phosphate. (R)-Lactate + N-Acetyl-D-glucosamine 6-phosphate <=> N-Acetylmuramic acid 6-phosphate + H2O (R08555, EC 4.2.1.126). Catalysed by N-acetylmuramic acid 6-phosphate etherase: yfeU (Z3693).
* N-Acetylmuramate => N-Acetylmuramic acid 6-phosphate. N-Acetylmuramate + Protein N(pi)-phospho-L-histidine <=> N-Acetylmuramic acid 6-phosphate + Protein histidine (R08559, EC 2.7.1.192). Catalysed by sugar PTS system EIIA component: crr; N-acetylmuramic acid PTS system EIICB component: Z3694.
* alpha-D-Glucose 6-phosphate <=> beta-D-Fructose 6-phosphate (R02740, EC 5.3.1.9). Catalysed by glucose-6-phosphate isomerase: pgi (Z5623).
* alpha-D-Glucose 6-phosphate <=> D-Fructose 6-phosphate (R13199, EC 5.3.1.9). Catalysed by glucose-6-phosphate isomerase: pgi.
* D-Glucose 1-phosphate <=> ADP-glucose. ATP + D-Glucose 1-phosphate <=> Diphosphate + ADP-glucose (R00948, EC 2.7.7.27). Catalysed by glucose-1-phosphate adenylyltransferase: glgC (Z4792).
* D-Glucose 1-phosphate => dTDP-glucose. dTTP + D-Glucose 1-phosphate <=> Diphosphate + dTDP-glucose (R02328, EC 2.7.7.24). Catalysed by glucose-1-phosphate thymidylyltransferase: rffH (Z5300).
* D-Mannose => D-Mannose 6-phosphate. Protein N(pi)-phospho-L-histidine + D-Mannose <=> Protein histidine + D-Mannose 6-phosphate (R02630, EC 2.7.1.191). Catalysed by mannose PTS system EIIAB component: manX (Z2860); mannose PTS system EIIC component: manY (Z2861); mannose PTS system EIID component: manZ (Z2862).
* D-Fructose => D-Fructose 6-phosphate. ATP + D-Fructose <=> ADP + D-Fructose 6-phosphate (R00760, EC 2.7.1.4). Catalysed by fructokinase: yajF (Z0493), Z3624.
* D-Glucose => alpha-D-Glucose 6-phosphate. Protein N(pi)-phospho-L-histidine + D-Glucose <=> Protein histidine + alpha-D-Glucose 6-phosphate (R02738, EC 2.7.1.199). Catalysed by sugar PTS system EIIA component: crr; glucose PTS system EIICB or EIICBA component: ptsG (Z1740); maltose/glucose PTS system EIICB component: malX (Z2626).
* N-Acetyl-D-galactosamine => N-Acetyl-D-galactosamine 6-phosphate. N-Acetyl-D-galactosamine + Protein N(pi)-phospho-L-histidine <=> N-Acetyl-D-galactosamine 6-phosphate + Protein histidine (R08366, EC 2.7.1.-). Catalysed by N-acetylgalactosamine PTS system EIIA component: Z4488; N-acetylgalactosamine PTS system EIIB component: agaV (Z4485); N-acetylgalactosamine PTS system EIIC component: Z4486; N-acetylgalactosamine PTS system EIID component: Z4487.
* N-Acetyl-D-galactosamine 6-phosphate => D-Galactosamine 6-phosphate. N-Acetyl-D-galactosamine 6-phosphate + H2O <=> D-Galactosamine 6-phosphate + Acetate (R05168, EC 3.5.1.-). Catalysed by N-acetylgalactosamine-6-phosphate deacetylase: Z4489.
* D-Galactosamine => D-Galactosamine 6-phosphate. D-Galactosamine + Protein N(pi)-phospho-L-histidine <=> D-Galactosamine 6-phosphate + Protein histidine (R08367, EC 2.7.1.-). Catalysed by N-acetylgalactosamine PTS system EIIA component: Z4488; galactosamine PTS system EIIB component: agaB (Z4492); galactosamine PTS system EIIC component: agaC (Z4493); galactosamine PTS system EIID component: agaD (Z4494).

Modules complete in this genome:
* UDP-Glc biosynthesis, Glc => UDP-Glc (M00549)
* UDP-Gal biosynthesis, Gal => UDP-Gal (M00554)
* UDP-GlcNAc biosynthesis, prokaryotes, Fru-6P => UDP-GlcNAc (M00909)
* UDP-MurNAc biosynthesis, Fru-6P => UDP-MurNAc (M00995)
* GDP-D-Rha4N biosynthesis, Fru-6P => GDP-D-Rha4N (M01006)
* GDP-Man biosynthesis, Fru-6P => GDP-Man (M01000)
